Cardiolipin Biosynthesis CL(15:0/a-15:0/17:0/i-17:0) (SMP0662867)

Organism: Rattus norvegicus
Category: Metabolite Pathway / Metabolic
Propagated by homology from SMP0222353

Description:
Cardiolipin (CL) is an important component of the inner mitochondrial membrane where it constitutes about 20% of the total lipid composition. It is essential for the optimal function of numerous enzymes that are involved in mitochondrial energy metabolism (Wikipedia). Cardiolipin biosynthesis occurs mainly in the mitochondria, but there also exists an alternative synthesis route for CDP-diacylglycerol that takes place in the endoplasmic reticulum. This second route may supplement this pathway. All membrane-localized enzymes are coloured dark green in the image. First, dihydroxyacetone phosphate (or glycerone phosphate) from glycolysis is used by the cytosolic enzyme glycerol-3-phosphate dehydrogenase [NAD(+)] to synthesize sn-glycerol 3-phosphate. Second, the mitochondrial outer membrane enzyme glycerol-3-phosphate acyltransferase esterifies an acyl-group to the sn-1 position of sn-glycerol 3-phosphate to form 1-acyl-sn-glycerol 3-phosphate (lysophosphatidic acid or LPA). Third, the enzyme 1-acyl-sn-glycerol-3-phosphate acyltransferase converts LPA into phosphatidic acid (PA or 1,2-diacyl-sn-glycerol 3-phosphate) by esterifying an acyl-group to the sn-2 position of the glycerol backbone. PA is then transferred to the inner mitochondrial membrane to continue cardiolipin synthesis. Fourth, magnesium-dependent phosphatidate cytidylyltransferase catalyzes the conversion of PA into CDP-diacylglycerol. Fifth, CDP-diacylglycerol--glycerol-3-phosphate 3-phosphatidyltransferase synthesizes phosphatidylglycerophosphate (PGP). Sixth, phosphatidylglycerophosphatase and protein-tyrosine phosphatase dephosphorylates PGP to form phosphatidylglycerol (PG). Last, cardiolipin synthase catalyzes the synthesis of cardiolipin by transferring a phosphatidyl group from a second CDP-diacylglycerol to PG. It requires a divalent metal cation cofactor.

References:
PMID 15057822, PMID 22673903, PMID 15489334, PMID 15632090